One subsystem of Lactobacillus secaliphilus strain DSM 17896 (Tjmoutinho/Lactobacillus), a genome-scale metabolic model of Limosilactobacillus secaliphilus: 7 reactions and 4 genes.
The model file names no subsystems; reactions are grouped by the subsystem or pathway that their identifiers have in BiGG, VMH, KEGG or MetaCyc, so a group may be only a fragment of its pathway.

1. UDP-N-acetylmuramoyl-L-alanyl-D-glutamate:L-lysine gamma-ligase (ADP-forming), EC 6.3.2.7
   ATP + L-Lysine + UDP-N-acetylmuramoyl-L-alanyl-D-glutamate ⇌ ADP + Phosphate + H+ + UDP-N-acetylmuramoyl-L-alanyl-D-glutamyl-L-lysine  (cytosol)
   Genes: 396268_._3_._peg_._174

2. Undecaprenyl-diphosphate phosphohydrolase, EC 3.6.1.27
   H2O + Bactoprenyl diphosphate → Phosphate + 2 H+ + Undecaprenylphosphate  (cytosol)

3. UDPMurAc(oyl-L-Ala-D-gamma-Glu-L-Lys-D-Ala-D-Ala):undecaprenyl-phosphate phospho-N-acetylmuramoyl-pentapeptide-transferase, EC 2.7.8.13
   Undecaprenylphosphate + UDPMurAc(oyl-L-Ala-D-gamma-Glu-L-Lys-D-Ala-D-Ala) ⇌ UMP + MurAc(oyl-L-Ala-D-gamma-Glu-L-Lys-D-Ala-D-Ala)-diphospho- undecaprenol  (cytosol)
   Genes: 396268_._3_._peg_._312

4. UDP-N-acetylmuramoyl-L-alanyl-gamma-D-glutamyl-meso-2,6-diaminopimeloyl-D-alanyl-D-alanine:undecaprenyl-phosphate phospho-N-acetylmuramoyl-pentapeptide-transferase, EC 2.7.8.13
   Undecaprenylphosphate + UDP-N-acetylmuramoyl-L-alanyl-D-glutamyl-6-carboxy-L-lysyl-D-alanyl- D-alanine ⇌ UMP + Undecaprenyl-diphospho-N-acetylmuramoyl-L-alanyl-D-glutamyl-meso-2-6-diaminopimeloyl-D-alanyl-D-alanine  (cytosol)
   Genes: 396268_._3_._peg_._312

5. UDP-N-acetyl-D-glucosamine:undecaprenyl-diphospho-N-acetylmuramoyl-L-alanyl-gamma-D-glutamyl-meso-2,6-diaminopimeloyl-D-alanyl-D-alanine 4-beta-N-acetylglucosaminlytransferase, EC 2.4.1.227
   UDP-N-acetylglucosamine + Undecaprenyl-diphospho-N-acetylmuramoyl-L-alanyl-D-glutamyl-meso-2-6-diaminopimeloyl-D-alanyl-D-alanine ⇌ UDP + Undecaprenyl-diphospho-N-acetylmuramoyl--N-acetylglucosamine-L-ala-D-glu-meso-2-6-diaminopimeloyl-D-ala-D-ala  (cytosol)
   Genes: 396268_._3_._peg_._314

6. UDP-N-acetyl-D-glucosamine:N-acetyl-alpha-D-muramyl(oyl-L-Ala-gamma-D-Glu-L-Lys-D-Ala-D-Ala)-diphosphoundecaprenol 4-beta-N-acetylglucosaminlytransferase, EC 2.4.1.227
   UDP-N-acetylglucosamine + MurAc(oyl-L-Ala-D-gamma-Glu-L-Lys-D-Ala-D-Ala)-diphospho- undecaprenol ⇌ UDP + Undecaprenyl-diphospho-N-acetylmuramoyl-(N-acetylglucosamine)-L-alanyl-gamma-D-glutamyl-L-lysyl-D-alanyl-D-alanine  (cytosol)
   Genes: 396268_._3_._peg_._314

7. Undecaprenyl-diphospho-N-acetylmuramoyl-(N-acetylglucosamine)-L-alanyl-gamma-D-glutamyl-L-lysyl-D-alanyl-D-alanine:ammonia ligase (ADP-forming), EC 6.3.5.-
   ATP + NH3 + Undecaprenyl-diphospho-N-acetylmuramoyl-(N-acetylglucosamine)-L-alanyl-gamma-D-glutamyl-L-lysyl-D-alanyl-D-alanine → ADP + Phosphate + H+ + Undecaprenyl-diphospho-N-acetylmuramoyl-(N-acetylglucosamine)-L-alanyl-D-isoglutaminyl-L-lysyl-D-alanyl-D-alanine  (cytosol)
   Genes: 396268_._3_._peg_._167

Genes: 396268_._3_._peg_._314, 396268_._3_._peg_._312, 396268_._3_._peg_._174, 396268_._3_._peg_._167

Subsystem: Peptidoglycan biosynthesis